# Cardiolipin Biosynthesis CL(19:1(9Z)/16:1(9Z)/19:1(9Z)/16:1(9Z)) (SMP0672381)

Organism: Escherichia coli O6:H1 (strain CFT073 / ATCC 700928 / UPEC)
Category: Metabolite Pathway / Metabolic
Propagated by homology from SMP0641544

## Summary
Phospholipids are membrane components in E. coli. The major phospholipids of E. coli are phosphatidylethanolamine, phosphatidylglycerol, and cardiolipin. All phospholipids contain sn-glycerol-3-phosphate esterified with fatty acids at the sn-1 and sn-2 positions. The reaction starts from a glycerone phosphate (dihydroxyacetone phosphate) produced in glycolysis. The glycerone phosphate is transformed into an sn-glycerol 3-phosphate (glycerol 3 phosphate) by NADPH-driven glycerol-3-phosphate dehydrogenase. sn-Glycerol 3-phosphate is transformed to a 1-acyl-sn-glycerol 3-phosphate (lysophosphatidic acid). This can be achieved by an sn-glycerol-3-phosphate acyltransferase that interacts either with a long-chain acyl-CoA or with an acyl-[acp]. The 1-acyl-sn-glycerol 3-phosphate is transformed into a 1,2-diacyl-sn-glycerol 3-phosphate (phosphatidic acid) through a 1-acylglycerol-3-phosphate O-acyltransferase. This compound is then converted into a CPD-diacylglycerol through a CTP phosphatidate cytididyltransferase. CPD-diacylglycerol can be transformed either into an L-1-phosphatidylserine or an L-1-phosphatidylglycerol-phosphate through a phosphatidylserine synthase or a phosphatidylglycerophosphate synthase, respectively. The L-1-phosphatidylserine transforms into L-1-phosphatidylethanolamine through a phosphatidylserine decarboxylase. On the other hand, L-1-phosphatidylglycerol-phosphate gets transformed into an L-1-phosphatidyl-glycerol through a phosphatidylglycerophosphatase. These 2 products combine to produce a cardiolipin and an ethanolamine. The L-1 phosphatidyl-glycerol can also interact with cardiolipin synthase resulting in a glycerol and a cardiolipin.

## References
PMID 8041620, PMID 9278503, PMID 16738553, PMID 10074094, PMID 6251087, PMID 6997313, PMID 1557036, PMID 2995358, PMID 2002065, PMID 9205837, PMID 3042771, PMID 7610040, PMID 2846511, PMID 8940025, PMID 9097039, PMID 2846510, PMID 8905232